Pathway: Flagellar assembly - Helicobacter pylori F16
KEGG pathway hef02040
Organism: Helicobacter pylori F16 (Prokaryotes > Bacteria > Campylobacterota > Helicobacter)
Derived from the reference map by orthology, which does not show that the pathway is active here.
Class: Cellular Processes > Cell motility

[Genes]
fliE (HPF16_1472): flagellar hook-basal body protein FliE [K02408]
fliF (HPF16_0354): flagellar MS-ring protein [K02409]
fliG (HPF16_0355): flagellar motor switch protein G [K02410]
fliH (HPF16_0356): flagellar assembly protein H [K02411]
fliI (HPF16_1318): flagellum-specific ATP synthase [K02412; EC 7.4.2.8]
HPF16_0887: hypothetical protein [K02414]
fliL (HPF16_0553): flagellar basal body-associated protein FliL [K02415]
fliM (HPF16_0420): flagellar motor switch protein FliM [K02416]
fliN (HPF16_0775): flagellar motor switch protein [K02417]
fliY (HPF16_0421): flagellar motor switch protein FliY [K02417]
fliP (HPF16_0695): flagellar biosynthesis protein FliP [K02419]
fliQ (HPF16_1317): flagellar biosynthesis protein FliQ [K02420]
fliR (HPF16_0181): flagellar biosynthesis protein FliR [K02421]
flhA (HPF16_0410): flagellar biosynthesis protein FlhA [K02400]
flhB (HPF16_0590): flagellar biosynthesis protein FlhB [K02401]
flgA (HPF16_1374): flagellar basal body P-ring biosynthesis protein FlgA [K02386]
flgB (HPF16_1474): flagellar basal body rod protein FlgB [K02387]
flgC (HPF16_1473): flagellar basal body rod protein FlgC [K02388]
flgD (HPF16_0888): flagellar basal body rod modification protein [K02389]
flgE (HPF16_0889): flagellar hook protein FlgE [K02390]
flgE (HPF16_0494): flagellar hook protein FlgE [K02390]
flgG-1 (HPF16_0361): flagellar basal-body rod protein [K02391]
flgG (HPF16_1498): flagellar basal body rod protein FlgG [K02392]
flgH (HPF16_0332): flagellar basal body L-ring protein [K02393]
flgI (HPF16_0254): flagellar basal body P-ring protein [K02394]
HPF16_0253: hypothetical protein [K02395]
flgK (HPF16_1061): flagellar hook-associated protein FlgK [K02396]
flgL (HPF16_0303): flagellar hook-associated protein FlgL [K02397]
HPF16_0524: hypothetical protein [K09860]
flaA (HPF16_0758): flagellin A [K02406]
flaB (HPF16_0128): flagellin B [K02406]
fliD (HPF16_0609): flagellar capping protein [K02407]
fliS (HPF16_0608): flagellar protein FliS [K02422]
motA (HPF16_0546): flagellar motor protein MotA [K02556]
motB (HPF16_0545): flagellar motor protein MotB [K02557]
HPF16_0919: ABC-type polar amino acid transport, periplasmic component [K02424]
rpoD (HPF16_0101): RNA polymerase sigma factor RpoD [K03086]
rpoN (HPF16_0647): RNA polymerase factor sigma-54 [K03092]
fliA (HPF16_0419): flagellar biosynthesis sigma factor [K02405]
